AGORA2 Helicobacter pylori India7: O-glycan degradation
Organism: Helicobacter pylori India7
4 reactions and 1 gene.
Reactions are grouped by the subsystem they have in other AGORA2 strains.

reaction | equation | compartment | EC | gene rule | PMID
GD1b synthase | CMP-N-acetyl-beta-neuraminate(2-) + ganglioside GM1 <-> CMP + GD1b + H+ | cytoplasm | - | HPIN_RS04530 | -
GD2 synthase | N-Acetyl-D-galactosaminyl-1,4-beta-N-acetylneuraminyl-2,3-alpha-D- galactosyl-1,4-beta-D-glucosylceramide + CMP-N-acetyl-beta-neuraminate(2-) <-> CMP + GD2 + H+ | cytoplasm | - | HPIN_RS04530 | -
GQ1 synthase | CMP-N-acetyl-beta-neuraminate(2-) + GT1a <-> CMP + GQ1 + H+ | cytoplasm | - | HPIN_RS04530 | -
GT1b synthase | CMP-N-acetyl-beta-neuraminate(2-) + N-acetylneuraminosyl-D-galactosyl-N-acetyl-D-galactosaminyl-(N-acetylneuraminosyl)-D-galactosyl-D-glucosylceramide dianion <-> CMP + GT1b + H+ | cytoplasm | - | HPIN_RS04530 | -